Path2Models BMID000000142400: Styrene degradation
Organism: Enterococcus casseliflavus EC20
2 reactions and 1 gene.
The model assigns no subsystems; reactions are grouped by the KEGG pathway of their KEGG reaction, so a group may be only a fragment of its pathway. Arrows are two-way because the pipeline did not curate directions.

reaction | equation | compartment | EC | gene rule | PMID
2-phenylacetamide amidohydrolase | H(+) + H2O + 2-phenylacetamide ⇌ H(+) + NH4(+) + phenylacetate | intracellular | 3.5.1.4 | ECBG_02729 | -
R05551 | H2O + acrylamide ⇌ acrylate + NH4(+) | intracellular | 3.5.1.4, 3.5.1.49 | ECBG_02729 | -